One subsystem of 374931.10 (emmamglass/PATHGENN), a genome-scale metabolic model of Haemophilus influenzae PittGG: 21 reactions and 25 genes.
The model file names no subsystems; reactions are grouped by the subsystem or pathway that their identifiers have in BiGG, VMH, KEGG or MetaCyc, so a group may be only a fragment of its pathway.
The model names genes by KEGG entries, such as hiq:CGSHiGG_07140. These are probably homologs, not this organism's own genes.

reaction | equation | compartment | EC | gene rule | PMID
Udp-2,3-Diacylglucosamine Pyrophosphatase | UDP-2,3-bis(3-hydroxytetradecanoyl)glucosamine + H2O => Lipid X + 2 H+ + UMP | cytosol | 3.6.1.54 | hiq:CGSHiGG_07140 | -
Udp-2,3-Bis(3-Hydroxytetradecanoyl)Glucosamine:2,3-Bis-(3-Hydroxytetradecanoyl)-Alpha-D-Glucosaminyl-1-Phosphate 2,3-Bis(3-Hydroxytetradecanoyl)-Glucosaminyltransferase | UDP-2,3-bis(3-hydroxytetradecanoyl)glucosamine + Lipid X <=> Lipid A disaccharide + UDP | cytosol | 2.4.1.182 | bacc:BRDCF_p905 or hiq:CGSHiGG_08930 | -
Lipid-A 4'-Kinase | ATP + Lipid A disaccharide <=> ADP + H+ + Lipid IV(A) | cytosol | 2.7.1.130 | hiu:HIB_00520 or hiq:CGSHiGG_02805 | -
Cmp-3-Deoxy-D-Manno-Oct-2-Ulosonate:Lipid Iva 3-Deoxy-D-Manno-Oct-2-Ulosonate Transferase | Lipid IV(A) + CMP-KDO <=> KDO-lipid IV(A) + CMP + H+ | cytosol | 2.4.99.12 | hiq:CGSHiGG_06540 or hor:Hore_18890 or hhl:Halha_2401 | -
Atp:(Kdo)-Lipid Iva 3-Deoxy-Alpha-D-Manno-Oct-2-Ulopyranose 4-Phosphotransferase | KDO-lipid IV(A) + ATP <=> 4-O-Phospho-alpha-Kdo-(2->6)-lipid IVA + ADP + H+ | cytosol | 2.7.1.166 | hiq:CGSHiGG_04085 | -
Cmp-3-Deoxy-D-Manno-Oct-2-Ulosonate:(Kdo)-Lipid Iva 3-Deoxy-D-Manno-Oct-2-Ulosonate Transferase | CMP-KDO + KDO-lipid IV(A) <=> kdo2-lipid iva + CMP + H+ | cytosol | 2.4.99.13 | hiq:CGSHiGG_06540 or hor:Hore_18890 or hhl:Halha_2401 | -
LAUROYLACYLTRAN-RXN | kdo2-lipid iva + Dodecanoyl-ACP <=> Lauroyl-KDO2-lipid IV(A) + ACP | cytosol | 2.3.1.-, 2.3.1.241 | hiq:CGSHiGG_00325 | -
Endotoxin Synthesis (myristoyl transferase) | kdo2-lipid a + ACP <=> Lauroyl-KDO2-lipid IV(A) + Myristoyl-ACP | cytosol | 2.3.1.- | hiq:CGSHiGG_03610 or btrh:F543_17070 | -
(3R)-3-Hydroxymyristoyl-[Acyl-Carrier Protein]:Udp-3-O-[(3R)-3-Hydroxymyristoyl]-Alpha-D-Glucosamine N-Acetyltransferase | UDP-2,3-bis(3-hydroxytetradecanoyl)glucosamine + ACP <=> UDP-3-O-(beta-hydroxymyristoyl)-D-glucosamine + HMA | cytosol | 2.3.1.191 | hiq:CGSHiGG_08135 | -
LpxC deacetylase | UDP-3-O-(beta-hydroxymyristoyl)-N-acetylglucosamine + H2O <=> Acetate + UDP-3-O-(beta-hydroxymyristoyl)-D-glucosamine | cytosol | 3.5.1.108 | hiq:CGSHiGG_09380 | -
(R)-3-Hydroxytetradecanoly-[Acyl-Carrier-Protein]:Udp-N-Acetyl-Glucosamine 3-O-(3-Hydroxytetradecanoyl)Transferase | UDP-N-acetylglucosamine + H+ + HMA <=> UDP-3-O-(beta-hydroxymyristoyl)-N-acetylglucosamine + ACP | cytosol | 2.3.1.129 | hpr:PARA_10200 or aap:NT05HA_1549 | -
sedoheptulose 7-phosphate isomerase | Sedoheptulose7-phosphate <=> D-Glycero-D-manno-heptose7-phosphate | cytosol | 5.3.1.28 | hiq:CGSHiGG_09600 or hit:NTHI1959 | -
D-glycero-D-manno-heptose 7-phosphate kinase | ATP + D-Glycero-D-manno-heptose7-phosphate <=> D-Glycero-D-manno-heptose1-7-bisphosphate + ADP + H+ | cytosol | 2.7.1.167 | hiq:CGSHiGG_00330 | -
D-Glycero-Beta-D-Manno-Heptose 1,7-Bisphosphate 7-Phosphohydrolase | H2O + D-Glycero-D-manno-heptose1-7-bisphosphate <=> Phosphate + D-Glycero-D-manno-heptose1-phosphate | cytosol | 3.1.3.82 | hit:NTHI0880 | -
D-glycero-D-manno-hepose 1-phosphate adenyltransferase | D-Glycero-D-manno-heptose1-phosphate + ATP => PPi + ADP-D-glycero-D-manno-heptose | cytosol | 2.7.7.70 | hiq:CGSHiGG_00330 | -
ADP-D-glycero-D-manno-heptose 6-epimerase | ADP-D-glycero-D-manno-heptose <=> ADP-L-glycero-D-manno-heptose | cytosol | 5.1.3.20 | hiq:CGSHiGG_09225 | -
D-glycero-alpha-D-manno-heptose 7-phosphate aldose-ketose-isomerase | Sedoheptulose7-phosphate <=> (5R)-5-[(1R)-1-hydroxy-2-(phosphonatooxy)ethyl]-alpha-D-lyxopyranose | cytosol | 5.3.1.28 | hiq:CGSHiGG_09600 or hit:NTHI1959 | -
2-Dehydro-3-deoxy-D-octonate-8-phosphate | D-Arabinose5-phosphate + H2O + Phosphoenolpyruvate => Phosphate + 3-Deoxy-D-manno-octulosonate8-phosphate | cytosol | 2.5.1.55, 4.1.2.16 | hiq:CGSHiGG_00170 | -
3-Deoxy-Manno-Octulosonate-8-Phosphatase | 3-Deoxy-D-manno-octulosonate8-phosphate + H2O => KDO + Phosphate | cytosol | 3.1.3.45 | hiq:CGSHiGG_02130 or era:ERE_05920 | -
CTP:3-deoxy-D-manno-octulosonate cytidylyltransferase | CTP + KDO => CMP-KDO + PPi + H+ | cytosol | 2.7.7.38 | hiq:CGSHiGG_02800 | -
D-Glycero-Alpha-D-Manno-Heptose 1,7-Bisphosphate 7-Phosphohydrolase | (5R)-5-[(1R)-1-hydroxy-2-(phosphonatooxy)ethyl]-1-O-phosphonato-alpha-D-lyxopyranose + H2O <=> 1-O-phosphonato-D-glycero-alpha-D-manno-heptopyranose + Phosphate | cytosol | 3.1.3.83 | hit:NTHI0880 | -

Genes: hiq:CGSHiGG_07140, hiq:CGSHiGG_04085, hiq:CGSHiGG_02130, era:ERE_05920, hiq:CGSHiGG_09225, bacc:BRDCF_p905, hiq:CGSHiGG_08930, hiq:CGSHiGG_06540, hor:Hore_18890, hhl:Halha_2401, hiq:CGSHiGG_09600, hit:NTHI1959, hiq:CGSHiGG_00330, hiu:HIB_00520, hiq:CGSHiGG_02805, hiq:CGSHiGG_02800, hiq:CGSHiGG_08135, hiq:CGSHiGG_00170, hiq:CGSHiGG_03610, btrh:F543_17070, hit:NTHI0880, hiq:CGSHiGG_09380, hiq:CGSHiGG_00325, hpr:PARA_10200, aap:NT05HA_1549

Subsystem: Lipopolysaccharide biosynthesis